A KEGG organism pathway
Organism: Marinobacter sp. BSs20148 (Prokaryotes > Bacteria > other Gammaproteobacteria > Marinobacter)
The steps and any description are KEGG's general ones. This genome's genes are matched to them by orthology.

[Genes]
rpoB (MRBBS_0604): DNA-directed RNA polymerase subunit beta [K03043; EC 2.7.7.6]
rpoC (MRBBS_0605): DNA-directed RNA polymerase subunit beta' [K03046; EC 2.7.7.6]
rpoA (MRBBS_0635): DNA-directed RNA polymerase subunit alpha [K03040; EC 2.7.7.6]
rpoZ (MRBBS_0554): DNA-directed RNA polymerase subunit omega [K03060; EC 2.7.7.6]

The pathway described above: RNA polymerase - Marinobacter sp. BSs20148
KEGG pathway mbs03020
Class: Genetic Information Processing > Transcription
